damyloliticus (SophiaSantos/DesignOptimizationMicrobialCommunities), a genome-scale metabolic model of an organism or community that the file does not name: subsystems with one or two reactions
The model file names no subsystems; reactions are grouped by the subsystem or pathway that their identifiers have in BiGG, VMH, KEGG or MetaCyc, so a group may be only a fragment of its pathway.

1. L-Aspartate => beta-Alanine + CO2
   L-Aspartate => beta-Alanine + CO2  (cytoplasmic)
2. ATP + (R)-Pantoate + beta-Alanine => Diphosphate + AMP + Pantothenate
   beta-Alanine + (R)-Pantoate + ATP => Diphosphate + Pantothenate + AMP  (cytoplasmic)
Subsystem: beta-Alanine metabolism

1. CTP + Riboflavin <=> CDP + FMN
   CTP + Riboflavin <=> FMN + CDP  (cytoplasmic)
2. ATP + FMN => Diphosphate + FAD
   ATP + FMN => Diphosphate + FAD  (cytoplasmic)
Subsystem: Riboflavin metabolism

1. L-Glutamate + Phenylpyruvate <=> 2-Oxoglutarate + L-Phenylalanine
   Phenylpyruvate + L-Glutamate <=> L-Phenylalanine + 2-Oxoglutarate  (cytoplasmic)
Subsystem: Phenylalanine metabolism

1. 5'-Methylthioadenosine + H2O => 5'-S-Methyl-5'-thioinosine + Ammonia
   H2O + 5'-Methylthioadenosine => Ammonia + 5'-S-Methyl-5'-thioinosine  (cytoplasmic)
2. Orthophosphate + 5'-S-Methyl-5'-thioinosine => Hypoxanthine + S-Methyl-5-thio-D-ribose 1-phosphate
   Orthophosphate + 5'-S-Methyl-5'-thioinosine => Hypoxanthine + S-Methyl-5-thio-D-ribose 1-phosphate  (cytoplasmic)
Subsystem: S-methyl-5'-thioadenosine degradation III

1. (S)-2-Acetolactate + NADPH + H+ <=> NADP+ + (R)-2,3-Dihydroxy-3-methylbutanoate
   NADPH + (S)-2-Acetolactate + H+ <=> NADP+ + (R)-2,3-Dihydroxy-3-methylbutanoate  (cytoplasmic)
Subsystem: superpathway of branched chain amino acid biosynthesis

1. 2 Oxidized ferredoxin + 2-Oxobutanoate + CoA => 2 Reduced ferredoxin + Propanoyl-CoA + CO2 + 2 H+
   2-Oxobutanoate + CoA + 2 Oxidized ferredoxin => Propanoyl-CoA + 2 Reduced ferredoxin + CO2 + 2 H+  (cytoplasmic)
Subsystem: Propanoate metabolism

1. Lactose + H2O <=> alpha-D-Glucose + D-Galactose
   Lactose + H2O <=> D-Galactose + alpha-D-Glucose  (cytoplasmic)
Subsystem: Galactose metabolism

1. Dehydroalanine + H2O => Pyruvate + Ammonia
   Dehydroalanine + H2O => Ammonia + Pyruvate  (cytoplasmic)
Subsystem: alliin metabolism

1. ATP + H2O + tRNA(Glu) + L-Glutamate => Diphosphate + L-Glutamyl-tRNA(Glu) + AMP
   ATP + H2O + tRNA(Glu) + L-Glutamate => Diphosphate + L-Glutamyl-tRNA(Glu) + AMP  (cytoplasmic)
Subsystem: Porphyrin and chlorophyll metabolism

1. H2O + Acetoacetyl-CoA + Acetyl-CoA => CoA + (S)-3-Hydroxy-3-methylglutaryl-CoA
   Acetoacetyl-CoA + H2O + Acetyl-CoA => (S)-3-Hydroxy-3-methylglutaryl-CoA + CoA  (cytoplasmic)
Subsystem: Synthesis and degradation of ketone bodies

1. D-Ribose 1,5-bisphosphate <=> D-Ribulose 1,5-bisphosphate
   D-Ribose 1,5-bisphosphate <=> D-Ribulose 1,5-bisphosphate  (cytoplasmic)
Subsystem: nucleoside and nucleotide degradation (archaea)

1. UTP + D-Glucose 1-phosphate <=> Diphosphate + UDP-glucose
   D-Glucose 1-phosphate + UTP <=> Diphosphate + UDP-glucose  (cytoplasmic)
Subsystem: Pentose and glucuronate interconversions

1. Succinyl-CoA + (S)-Malate <=> Succinate + L-Malyl-CoA
   (S)-Malate + Succinyl-CoA <=> L-Malyl-CoA + Succinate  (cytoplasmic)
Subsystem: Carbon fixation pathways in prokaryotes

1. Pyridoxal phosphate + L-Glutamate + Orthophosphate + 3 H2O => D-Glyceraldehyde 3-phosphate + D-Ribulose 5-phosphate + L-Glutamine
   Pyridoxal phosphate + Orthophosphate + L-Glutamate + 3 H2O => D-Glyceraldehyde 3-phosphate + D-Ribulose 5-phosphate + L-Glutamine  (cytoplasmic)
Subsystem: Vitamin B6 metabolism

1. D-Ribose 5-phosphate + D-Glyceraldehyde 3-phosphate + L-Glutamine => Pyridoxal phosphate + L-Glutamate + 3 H2O + Orthophosphate
   D-Ribose 5-phosphate + D-Glyceraldehyde 3-phosphate + L-Glutamine => Pyridoxal phosphate + Orthophosphate + L-Glutamate + 3 H2O  (cytoplasmic)
Subsystem: pyridoxal 5'-phosphate biosynthesis II

1. H2O + CO2 => H+ + HCO3-
   CO2 + H2O => HCO3- + H+  (cytoplasmic)
Subsystem: Nitrogen metabolism

1. 2 Acetyl-CoA <=> CoA + Acetoacetyl-CoA
   2 Acetyl-CoA <=> Acetoacetyl-CoA + CoA  (cytoplasmic)
Subsystem: Fatty Acid Degradation

1. L-Glutamate + 3-(4-Hydroxyphenyl)pyruvate <=> 2-Oxoglutarate + L-Tyrosine
   3-(4-Hydroxyphenyl)pyruvate + L-Glutamate <=> 2-Oxoglutarate + L-Tyrosine  (cytoplasmic)
Subsystem: Ubiquinone and other terpenoid-quinone biosynthesis

1. ATP + D-Glucose <=> ADP + D-Glucose 6-phosphate
   D-Glucose + ATP <=> ADP + D-Glucose 6-phosphate  (cytoplasmic)
Subsystem: Streptomycin biosynthesis

1. Diphosphate + H2O => 2 Orthophosphate
   Diphosphate + H2O => 2 Orthophosphate  (cytoplasmic)
Subsystem: (aminomethyl)phosphonate degradation